Pathway: Biosynthesis of nucleotide sugars - Desulfitobacterium metallireducens
KEGG pathway dmt01250
Organism: Desulfitobacterium metallireducens (Prokaryotes > Bacteria > Clostridia > Desulfitobacterium)
The steps and any description are KEGG's general ones. This genome's genes are matched to them by orthology.
Class: Pathway map

[UDP-MurNAc biosynthesis, Fru-6P => UDP-MurNAc (module M00995, complete in this genome)]
1. D-Fructose 6-phosphate => D-Glucosamine 6-phosphate. L-Glutamine + D-Fructose 6-phosphate <=> L-Glutamate + D-Glucosamine 6-phosphate (R00768, EC 2.6.1.16). Catalysed by glutamine---fructose-6-phosphate transaminase (isomerizing): DESME_02480.
2. D-Glucosamine 6-phosphate => alpha-D-Glucosamine 1-phosphate. alpha-D-Glucosamine 1-phosphate <=> D-Glucosamine 6-phosphate (R02060, EC 5.4.2.10). Catalysed by phosphoglucosamine mutase: glmM (DESME_02475).
3. alpha-D-Glucosamine 1-phosphate => N-Acetyl-alpha-D-glucosamine 1-phosphate. Acetyl-CoA + alpha-D-Glucosamine 1-phosphate <=> CoA + N-Acetyl-alpha-D-glucosamine 1-phosphate (R05332, EC 2.3.1.157). Catalysed by bifunctional UDP-N-acetylglucosamine pyrophosphorylase / glucosamine-1-phosphate N-acetyltransferase: glmU (DESME_00280).
4. N-Acetyl-alpha-D-glucosamine 1-phosphate => UDP-N-acetyl-alpha-D-glucosamine. UTP + N-Acetyl-alpha-D-glucosamine 1-phosphate <=> Diphosphate + UDP-N-acetyl-alpha-D-glucosamine (R00416, EC 2.7.7.23). Catalysed by bifunctional UDP-N-acetylglucosamine pyrophosphorylase / glucosamine-1-phosphate N-acetyltransferase: glmU.
5. UDP-N-acetyl-alpha-D-glucosamine => UDP-N-acetyl-3-(1-carboxyvinyl)-D-glucosamine. Phosphoenolpyruvate + UDP-N-acetyl-alpha-D-glucosamine <=> UDP-N-acetyl-3-(1-carboxyvinyl)-D-glucosamine + Orthophosphate (R00660, EC 2.5.1.7). Catalysed by UDP-N-acetylglucosamine 1-carboxyvinyltransferase: DESME_12325, DESME_15440.
6. UDP-N-acetyl-3-(1-carboxyvinyl)-D-glucosamine => UDP-N-acetylmuramate. UDP-N-acetylmuramate + NAD+ <=> UDP-N-acetyl-3-(1-carboxyvinyl)-D-glucosamine + NADH + H+ (R03191, EC 1.3.1.98). Catalysed by UDP-N-acetylmuramate dehydrogenase: DESME_12330. Alternatively: UDP-N-acetylmuramate + NADP+ <=> UDP-N-acetyl-3-(1-carboxyvinyl)-D-glucosamine + NADPH + H+ (R03192, EC 1.3.1.98). Catalysed by UDP-N-acetylmuramate dehydrogenase: DESME_12330.

[dTDP-L-Rha biosynthesis, Glc-1P => dTDP-L-Rha (module M00793, complete in this genome)]
1. D-Glucose 1-phosphate => dTDP-glucose. dTTP + D-Glucose 1-phosphate <=> Diphosphate + dTDP-glucose (R02328, EC 2.7.7.24). Catalysed by glucose-1-phosphate thymidylyltransferase: DESME_14375.
2. dTDP-glucose => dTDP-4-oxo-6-deoxy-D-glucose. dTDP-glucose <=> dTDP-4-oxo-6-deoxy-D-glucose + H2O (R06513, EC 4.2.1.46). Catalysed by dTDP-glucose 4,6-dehydratase: DESME_14365.
3. dTDP-4-oxo-6-deoxy-D-glucose <=> dTDP-4-dehydro-beta-L-rhamnose (R06514, EC 5.1.3.13). Catalysed by dTDP-4-dehydrorhamnose 3,5-epimerase: DESME_14370.
4. dTDP-4-dehydro-beta-L-rhamnose => dTDP-L-rhamnose. dTDP-L-rhamnose + NADP+ <=> dTDP-4-dehydro-beta-L-rhamnose + NADPH + H+ (R02777, EC 1.1.1.133). Catalysed by dTDP-4-dehydrorhamnose reductase: DESME_14320.

[UDP-Glc biosynthesis, Glc => UDP-Glc (module M00549, complete in this genome)]
1. alpha-D-Glucose => alpha-D-Glucose 6-phosphate. ATP + alpha-D-Glucose <=> ADP + alpha-D-Glucose 6-phosphate (R01786, EC 2.7.1.2). Catalysed by glucokinase: DESME_06840.
2. alpha-D-Glucose 6-phosphate => D-Glucose 1-phosphate. D-Glucose 1-phosphate <=> alpha-D-Glucose 6-phosphate (R00959, EC 5.4.2.2). Catalysed by phosphoglucomutase: DESME_07240.
3. D-Glucose 1-phosphate => UDP-glucose. UTP + D-Glucose 1-phosphate <=> Diphosphate + UDP-glucose (R00289, EC 2.7.7.9). Catalysed by UTP--glucose-1-phosphate uridylyltransferase: DESME_14550.

[UDP-ManNAcA biosynthesis, UDP-GlcNAc => UDP-ManNAcA (module M01014, complete in this genome)]
1. UDP-N-acetyl-alpha-D-glucosamine <=> UDP-N-acetyl-D-mannosamine (R00420, EC 5.1.3.14). Catalysed by UDP-N-acetylglucosamine 2-epimerase (non-hydrolysing): DESME_15500.
2. UDP-N-acetyl-D-mannosamine => UDP-N-acetyl-D-mannosaminouronate. UDP-N-acetyl-D-mannosamine + 2 NAD+ + H2O <=> UDP-N-acetyl-D-mannosaminouronate + 2 NADH + 2 H+ (R03317, EC 1.1.1.336). Catalysed by UDP-N-acetyl-D-mannosaminuronic acid dehydrogenase: DESME_04440.

[UDP-ManNAc3NAcA biosynthesis, UDP-GlcNAc => UDP-ManNAc3NAcA (module M01035, partly present)]
1. UDP-N-acetyl-alpha-D-glucosamine => UDP-N-acetyl-2-amino-2-deoxy-D-glucuronate. UDP-N-acetyl-alpha-D-glucosamine + 2 NAD+ + H2O <=> UDP-N-acetyl-2-amino-2-deoxy-D-glucuronate + 2 NADH + 2 H+ (R00421, EC 1.1.1.136). Catalysed by UDP-N-acetyl-D-glucosamine dehydrogenase: DESME_14200.
2. UDP-N-acetyl-2-amino-2-deoxy-D-glucuronate => UDP-2-acetamido-2-deoxy-alpha-D-ribo-hex-3-uluronate. UDP-N-acetyl-2-amino-2-deoxy-D-glucuronate + NAD+ <=> UDP-2-acetamido-2-deoxy-alpha-D-ribo-hex-3-uluronate + NADH + H+ (R10140, EC 1.1.1.335). Catalysed by UDP-N-acetyl-2-amino-2-deoxyglucuronate dehydrogenase: DESME_14510.
3. UDP-2-acetamido-2-deoxy-alpha-D-ribo-hex-3-uluronate => UDP-2-acetamido-3-amino-2,3-dideoxy-alpha-D-glucuronate. UDP-2-acetamido-2-deoxy-alpha-D-ribo-hex-3-uluronate + L-Glutamate <=> UDP-2-acetamido-3-amino-2,3-dideoxy-alpha-D-glucuronate + 2-Oxoglutarate (R10141, EC 2.6.1.98). Catalysed by UDP-2-acetamido-2-deoxy-ribo-hexuluronate aminotransferase: DESME_14205.
4. UDP-2-acetamido-3-amino-2,3-dideoxy-alpha-D-glucuronate => UDP-2,3-diacetamido-2,3-dideoxy-alpha-D-glucuronate. Reaction R10100. No gene is listed for this step.
5. UDP-2,3-diacetamido-2,3-dideoxy-alpha-D-glucuronate => UDP-2,3-diacetamido-2,3-dideoxy-alpha-D-mannuronate. Reaction R09600. No gene is listed for this step.

[Further reactions]
2,4-Diacetamido-2,4,6-trideoxy-D-mannopyranose => N,N'-Diacetyllegionaminate. 2,4-Diacetamido-2,4,6-trideoxy-D-mannopyranose + Phosphoenolpyruvate + H2O <=> N,N'-Diacetyllegionaminate + Orthophosphate (R10304, EC 2.5.1.101). Catalysed by N,N'-diacetyllegionaminate synthase: DESME_12780.
UDP-glucose <=> UDP-alpha-D-galactose (R00291, EC 5.1.3.2). Catalysed by UDP-glucose 4-epimerase: DESME_08320, DESME_14335.
D-Glucose 1-phosphate => ADP-glucose. ATP + D-Glucose 1-phosphate <=> Diphosphate + ADP-glucose (R00948, EC 2.7.7.27). Catalysed by glucose-1-phosphate adenylyltransferase: glgC (DESME_06825), DESME_06830, DESME_08215, glgC (DESME_08220).
alpha-D-Glucose 6-phosphate <=> D-Fructose 6-phosphate (R13199, EC 5.3.1.9). Catalysed by glucose-6-phosphate isomerase: pgi (DESME_06835), DESME_14240.

[Modules complete in this genome]
UDP-Glc biosynthesis, Glc => UDP-Glc (M00549)
dTDP-L-Rha biosynthesis, Glc-1P => dTDP-L-Rha (M00793)
UDP-GlcNAc biosynthesis, prokaryotes, Fru-6P => UDP-GlcNAc (M00909)
UDP-MurNAc biosynthesis, Fru-6P => UDP-MurNAc (M00995)
UDP-ManNAcA biosynthesis, UDP-GlcNAc => UDP-ManNAcA (M01014)
